A KEGG organism pathway
Organism: Alteromonas mediterranea UM4b (Prokaryotes > Bacteria > other Gammaproteobacteria > Alteromonas)
The steps and any description are KEGG's general ones. This genome's genes are matched to them by orthology.

Genes
  I636_19420: alpha-methylacyl-CoA racemase [K01796; EC 5.1.99.4]
  I636_19295: hypothetical protein [K00477; EC 1.14.11.18]
  I636_03610: long-chain-fatty-acid--CoA ligase [K01897; EC 6.2.1.3]
  I636_11520: AMP-binding protein [K01897; EC 6.2.1.3]
  I636_12325: acyl-CoA synthase [K01897; EC 6.2.1.3]
  I636_12585: acyl-CoA synthetase [K01897; EC 6.2.1.3]
  I636_17975: NUDIX family pyrophosphohydrolase [K03426; EC 3.6.1.22]
  I636_10275: serine-pyruvate aminotransferase [K00830; EC 2.6.1.44, 2.6.1.45, 2.6.1.51]
  I636_09330: isocitrate dehydrogenase [K00031; EC 1.1.1.42]
  I636_08540: hydroxymethylglutaryl-CoA lyase [K01640; EC 4.1.3.4]
  I636_02380: catalase [K03781; EC 1.11.1.6]
  I636_12205: catalase [K03781; EC 1.11.1.6]
  I636_14750: superoxide dismutase, Cu-Zn [K04565; EC 1.15.1.1]
  I636_06455: iron superoxide dismutase [K04564; EC 1.15.1.1]

Name of this pathway: Peroxisome - Alteromonas mediterranea UM4b
KEGG pathway amad04146
Class: Cellular Processes > Transport and catabolism
